One subsystem of AGORA2 Salmonella enterica subsp enterica serovar Typhimurium str STm4, a genome-scale metabolic model of Salmonella enterica subsp enterica serovar Typhimurium str STm4, version 2.01: 12 reactions and 18 genes.

reaction | equation | compartment | EC | gene rule | PMID
Alanine Racemase | L-alanine <-> D-alanine | cytosol | 5.1.1.1 | 1218146.3.1798.peg or 1218146.3.4301.peg | -
D-alanine--D-alanine ligase (EC 6.3.2.4) | 2 D-alanine + ATP -> ADP + D-Alanyl-D-alanine + H+ + phosphate | cytosol | 6.3.2.4 | - | -
D-Amino acid dehydrogenase | D-alanine + FAD + H2O -> FADH2 + Ammonium + Pyruvate | cytosol | 1.4.99.1 | B574_RS41770 | -
N-Acetyl-L-Aspartate Amidohydrolase | N-acetyl-L-aspartate(2-) + H2O -> Acetate + L-aspartate | cytosol | 3.5.1.15 | B574_RS33090 | -
Argininosuccinate Synthase | L-aspartate + ATP + L-citrulline -> AMP + N(omega)-(L-Arginino)succinate + H+ + Diphosphate | cytosol | 6.3.4.5 | 1218146.3.4847_23.peg | -
Argininosuccinate Lyase | N(omega)-(L-Arginino)succinate <-> L-arginine + Fumarate | cytosol | 4.3.2.1 | 1218146.3.1147_25.peg or 1218146.3.4179_26.peg | -
Asparagine Synthase (Glutamine-Hydrolysing) | L-aspartate + ATP + L-glutamine + H2O -> AMP + L-asparagine + L-glutamate + H+ + Diphosphate | cytosol | 6.3.5.4 | 1218146.3.663_11.peg | -
L Aspartate ammonia ligase ADP forming | L-aspartate + ATP + Ammonium <-> ADP + L-asparagine + H+ + phosphate | cytosol | - | B574_RS50585 or WP_000943932.1 or WP_000442833.1 | -
L-Asparagine Amidohydrolase / Cyanoamino Acid Metabolism / Nitrogen Metabolism Ec:3.5.1.1 Ec:3.5.1.38 | L-asparagine + H2O -> L-aspartate + Ammonium | cytosol | 3.5.1.38 | 1218146.3.1216_16.peg or 1218146.3.3132_15.peg or 1218146.3.3664_15.peg | -
asparagine synthetase | L-aspartate + ATP + Ammonium -> AMP + L-asparagine + H+ + Diphosphate | cytosol | 6.3.1.1 | 1218146.3.3971.peg | -
L-aspartase | L-aspartate -> Fumarate + Ammonium | cytosol | 4.3.1.1 | B574_RS36290 or WP_000069440.1 | -
Aspartate Transaminase | 2-Oxoglutarate + L-aspartate <-> L-glutamate + Oxaloacetate | cytosol | 2.6.1.1 | 1218146.3.1424.peg | -

Subsystem: Alanine and aspartate metabolism